Butanoate metabolism in Acinetobacter baumannii AB TG2028
Subsystem of AGORA2 Acinetobacter baumannii AB TG2028, a genome-scale metabolic model of Acinetobacter baumannii AB TG2028, version 2.01. It holds 10 reactions and 19 genes.

1. (S)-3-Hydroxybutanoyl-coa[c] 3-epimerase, EC 5.1.2.3
   (S)-3-hydroxybutanoyl-CoA(4-) <=> (R)-3-hydroxybutanoyl-CoA(4-)  (cytosol)
   Genes: B775_RS0102720 or B775_RS0104650

2. Acetyl-CoA:acetoacetyl-CoA transferase, reversible, EC 2.8.3.8
   Acetoacetyl-CoA + Acetate <=> Acetoacetate + Acetyl-CoA  (cytosol)
   Genes: unknown gene and B775_RS0109615

3. acetoin dehydrogenase complex, EC 2.3.1.190
   (R)-Acetoin + CoA + NAD+ <=> Acetaldehyde + Acetyl-CoA + H+ + NADH  (cytosol)
   Genes: B775_RS0109450 and B775_RS0109455 and B775_RS0109460 and B775_RS0109445

4. Acetyl-CoA:butyrate-CoA transferase, reversible, EC 2.8.3.8
   Acetate + Butanoyl-CoA <=> Acetyl-CoA + Butyrate  (cytosol)
   Genes: unknown gene and B775_RS0109615

5. acyl-CoA dehydrogenase (butanoyl-CoA), EC 1.3.8.1
   crotonoyl-CoA(4-) + H+ + NADH <=> Butanoyl-CoA + NAD+  (cytosol)
   Genes: (B775_RS0107755 or B775_RS0111520 or B775_RS0116750 or B775_RS0114820 or B775_RS0116465 or B775_RS0101250) or (B775_RS0114395 or B775_RS0109660 or B775_RS0103060)

6. acyl-CoA dehydrogenase (hexanoyl-CoA), EC 1.3.8.1
   H+ + trans-Hex-2-enoyl-CoA + NADH <=> Hexanoyl-CoA (n-C6:0CoA) + NAD+  (cytosol)
   Genes: B775_RS0107755 or B775_RS0111520 or B775_RS0114820 or B775_RS0116750 or B775_RS0116465 or B775_RS0101250

7. R R butanediol dehydrogenase, EC 1.1.1.4
   R R 2 3 Butanediol + NAD+ <=> (R)-Acetoin + H+ + NADH  (cytosol)
   Genes: B775_RS0109470

8. Hydroxymethylglutaryl-CoA lyase, EC 4.1.3.4
   Hydroxymethylglutaryl-CoA => Acetoacetate + Acetyl-CoA  (cytosol)

9. malate decarboxylating oxidoreductase (decarboxylating), EC 1.1.1.83
   D-Malate + NAD+ => CO2 + NADH + Pyruvate  (cytosol)
   Genes: B775_RS0105630 and B775_RS0105630

10. (S,S)-Butane-2,3-diol:NAD+ oxidoreductase, EC 1.1.1.76
   (S,S)-2,3-Butanediol + NAD+ <=> (S)-Acetoin + H+ + NADH  (cytosol)
   Genes: B775_RS0109470 or B775_RS0109465